Path2Models BMID000000141707: Dioxin degradation
Organism: Psychrobacter arcticus (strain DSM 17307 / 273-4)
2 reactions and 1 gene.
The model assigns no subsystems; reactions are grouped by the KEGG pathway of their KEGG reaction, so a group may be only a fragment of its pathway. Arrows are two-way because the pipeline did not curate directions.

- H(+) + (3E)-2-oxohex-3-enedioate ⇌ CO(2) + 2-Hydroxy-2,4-pentadienoate in the intracellular. 4-Oxalocrotonate carboxy-lyase (EC 4.1.1.77), no gene assigned. KEGG R02602.
- H(+) + NADH(2-) + acetyl-CoA(4-) ⇌ CoA + acetaldehyde + NAD(+) in the intracellular. acetaldehyde:NAD+ oxidoreductase (CoA-acetylating) (EC 1.2.1.10), encoded by MetaCyc_GI3A_1654_MONOMER. KEGG R00228.